One subsystem of KBase model GCF_000019165.1, a genome-scale metabolic model of Heliomicrobium modesticaldum Ice1: 11 reactions and 13 genes.
The model file names no subsystems; reactions are grouped by the subsystem or pathway that their identifiers have in BiGG, VMH, KEGG or MetaCyc, so a group may be only a fragment of its pathway.

1. 5-Amino-2-oxopentanoate:2-oxoglutarate aminotransferase, EC 2.6.1.9
   2-Oxoglutarate + L-histidinol-phosphate <-> L-Glutamate + imidazole acetol-phosphate  (cytosol)
   Genes: HM1_RS13875

2. 1-(5-phospho-D-ribosyl)-ATP:diphosphate phospho-alpha-D-ribosyl-transferase, EC 2.4.2.17
   ATP + PRPP -> PPi + H+ + Phosphoribosyl-ATP  (cytosol)
   Genes: HM1_RS13885 or HM1_RS13890

3. Phosphoribosyl-ATP pyrophosphohydrolase, EC 3.6.1.31
   H2O + Phosphoribosyl-ATP -> PPi + 2 H+ + Phosphoribosyl-AMP  (cytosol)
   Genes: HM1_RS13850

4. 1-(5-phospho-D-ribosyl)-AMP 1,6-hydrolase, EC 3.5.4.19
   H2O + Phosphoribosyl-AMP <-> phosphoribosylformiminoaicar-phosphate  (cytosol)
   Genes: HM1_RS13850

5. N-(5'-Phospho-D-ribosylformimino)-5-amino-1- (5''-phospho-D-ribosyl)-4-imidazolecarboxamide ketol-isomerase, EC 5.3.1.16
   H+ + phosphoribosylformiminoaicar-phosphate <-> phosphoribulosylformimino-AICAR-phosphate  (cytosol)
   Genes: HM1_RS13860

6. Imidazole-glycerol-3-phosphate synthase, EC 2.4.2.-, 4.1.3.-, 4.3.2.10
   L-Glutamine + phosphoribulosylformimino-AICAR-phosphate -> L-Glutamate + 2 H+ + D-erythro-imidazol-glycerol-phosphate + AICAR  (cytosol)
   Genes: HM1_RS13865 and HM1_RS13855

7. D-erythro-1-(Imidazol-4-yl)glycerol 3-phosphate hydro-lyase, EC 4.2.1.19
   D-erythro-imidazol-glycerol-phosphate -> H2O + imidazole acetol-phosphate  (cytosol)
   Genes: HM1_RS13870

8. L-Histidinol-phosphate phosphohydrolase, EC 3.1.3.15
   H2O + L-histidinol-phosphate -> Phosphate + L-Histidinol  (cytosol)
   Genes: HM1_RS03740 and HM1_RS09170 and HM1_RS04270

9. L-Histidinol:NAD+ oxidoreductase, EC 1.1.1.23
   NAD + L-Histidinol <-> NADH + H+ + L-Histidinal  (cytosol)
   Genes: HM1_RS13880

10. L-Histidinal:NAD+ oxidoreductase, EC 1.1.1.23
   H2O + NAD + L-Histidinal -> NADH + 2 H+ + L-Histidine  (cytosol)
   Genes: HM1_RS13880

11. Imidazole acetaldehyde:NAD+ oxidoreductase, EC 1.2.1.3
   H2O + NAD + Imidazole acetaldehyde -> NADH + 2 H+ + 4-Imidazoleacetate  (cytosol)
   Genes: HM1_RS07285

Genes: HM1_RS13875, HM1_RS13885, HM1_RS13890, HM1_RS03740, HM1_RS09170, HM1_RS04270, HM1_RS13880, HM1_RS13850, HM1_RS13860, HM1_RS13865, HM1_RS13855, HM1_RS07285, HM1_RS13870

Subsystem: Histidine metabolism